Gut microbiome atlas model msp_0168: Drug metabolism - other enzymes
Organism: Firmicutes bacterium CAG:194 (metagenomic species pangenome msp_0168)
9 reactions.
The model file names no subsystems; reactions are grouped by the subsystem or pathway that their identifiers have in BiGG, VMH, KEGG or MetaCyc, so a group may be only a fragment of its pathway.

1. 5'-deoxy-5-fluorocytidine aminohydrolase, EC 3.5.4.5
   NH3 + Doxifluridine => H2O + H+ + 5'-Deoxy-5-fluorocytidine  (cytosol)

2. 5-fluorouridine monophosphate:diphosphate, EC 2.4.2.10
   PRPP + 5-FU => PPi + 5-Fluorouridine monophosphate  (cytosol)

3. ATP:5-fluorouridine 5'-phosphotransferase, EC 2.7.1.48
   ATP + 5-Fluorouridine <=> ADP + 5-Fluorouridine monophosphate  (cytosol)

4. 6-thioinosine 5'-monophosphate:diphosphate, EC 2.4.2.8
   PRPP + Mercaptopurine <=> PPi + 6-Thioinosine 5'-monophosphate  (cytosol)

5. 6-thioinosine 5'-monophosphate:NAD+ oxidoreductase, EC 1.1.1.205
   H2O + NAD + 6-Thioinosine 5'-monophosphate <=> NADH + H+ + 6-Thioxanthine 5'-monophosphate  (cytosol)

6. 6-methylthiopurine 5'-monophosphate ribonucleotide:diphosphate, EC 2.4.2.8
   PRPP + 6-Methylmercaptopurine => PPi + 6-Methylthioinosine-5'-monophosphate  (cytosol)

7. 6-thioguanosine monophosphate:diphosphate, EC 2.4.2.8
   PRPP + Thioguanine <=> PPi + 6-Thioguanosine monophosphate  (cytosol)

8. 6-thioxanthine 5'-monophosphate:L-glutamine amido-ligase, EC 6.3.5.2
   PPi + AMP + L-Glutamate + H+ + 6-Thioguanosine monophosphate => H2O + ATP + L-Glutamine + 6-Thioxanthine 5'-monophosphate  (cytosol)

9. SN38 glucuronide glucuronosohydrolase, EC 3.2.1.31
   H2O + SN-38G => Glucuronate + SN-38  (cytosol)